# De Novo Triacylglycerol Biosynthesis TG(16:0/16:1(9Z)/20:3(5Z,8Z,11Z)) (SMP0017794, PW018669)

Organism: Homo sapiens
Category: Metabolic

## Summary
A triglyceride (TG, triacylglycerol, TAG, or triacylglyceride) is an ester derived from glycerol and three fatty acids. Triglycerides are the main constituents of body fat in humans and other animals, as well as vegetable fat. They are also present in the blood to enable the bidirectional transference of adipose fat and blood glucose from the liver, and are a major component of human skin oils. (Wikipedia) De novo biosynthesis of triglycerides is also known as the phosphatidic acid pathway, and it is mainly associated with the liver and adipose tissue. All membrane-localized enzymes are coloured dark green in the image. First, dihydroxyacetone phosphate (or glycerone phosphate) from glycolysis is used by the cytosolic enzyme glycerol-3-phosphate dehydrogenase [NAD(+)] to synthesize sn-glycerol 3-phosphate. Second, the mitochondrial outer membrane enzyme glycerol-3-phosphate acyltransferase esterifies an acyl-group to the sn-1 position of sn-glycerol 3-phosphate to form 1-acyl-sn-glycerol 3-phosphate (lysophosphatidic acid or LPA). The next three steps are localized to the endoplasmic reticulum membrane. The enzyme 1-acyl-sn-glycerol-3-phosphate acyltransferase converts LPA into phosphatidic acid (1,2-diacyl-sn-glycerol 3-phosphate) by esterifying an acyl-group to the sn-2 position of the glycerol backbone. Next, magnesium-dependent phosphatidate phosphatase catalyzes the conversion of phosphatidic acid into diacylglycerol. Last, the enzyme diacylglycerol O-acyltransferase synthesizes triacylglycerol from diacylglycerol and a fatty acyl-CoA.

## Reactions
1. NADH + Dihydroxyacetone phosphate + Hydrogen Ion => NAD + Glycerol 3-phosphate; enzyme: Glycerol-3-phosphate dehydrogenase [NAD(+)], cytoplasmic (GPD1)
2. Palmityl-CoA + Glycerol 3-phosphate => Coenzyme A + LPA(16:0/0:0); enzyme: Glycerol-3-phosphate acyltransferase 1, mitochondrial (GPAM)
3. LPA(16:0/0:0) + Palmitoleyl-CoA => Coenzyme A + PA(16:0/16:1(9Z)); enzyme: 1-acyl-sn-glycerol-3-phosphate acyltransferase alpha (AGPAT1)
4. Water + PA(16:0/16:1(9Z)) => DG(16:0/16:1(9Z)/0:0) + Phosphate; enzyme: Phosphatidate phosphatase LPIN1 (LPIN1)
5. Meadoyl-CoA + DG(16:0/16:1(9Z)/0:0) => Coenzyme A + TG(16:0/16:1(9Z)/20:3(5Z,8Z,11Z)); enzyme: Diacylglycerol O-acyltransferase 1 (DGAT1)

## Linked pathways
Glycolysis via Dihydroxyacetone phosphate

## Proteins
Glycerol-3-phosphate acyltransferase 1, mitochondrial (GPAM, Q9HCL2); Glycerol-3-phosphate dehydrogenase [NAD(+)], cytoplasmic (GPD1, P21695); 1-acyl-sn-glycerol-3-phosphate acyltransferase alpha (AGPAT1, Q99943); Diacylglycerol O-acyltransferase 1 (DGAT1, O75907); Phosphatidate phosphatase LPIN1 (LPIN1, Q14693)

## Metabolites
Coenzyme A; DG(16:0/16:1(9Z)/0:0); Dihydroxyacetone phosphate; Glycerol 3-phosphate; Hydrogen Ion; LPA(16:0/0:0); Meadoyl-CoA; NAD; NADH; PA(16:0/16:1(9Z)); Palmitoleyl-CoA; Palmityl-CoA; Phosphate; TG(16:0/16:1(9Z)/20:3(5Z,8Z,11Z)); Water

## References
PMID 18238778, PMID 21873652, PMID 16214399, PMID 8944226, PMID 24549054, PMID 7772607, PMID 14702039, PMID 17974005